KBase model GCF_000590925.1: genome-scale metabolic model of Roseicyclus elongatus DSM 19469

The model has 1097 reactions, 1037 metabolites and 780 genes. Metabolites by compartment: cytosol 968, extracellular space 69.
The model file names no subsystems; reactions are grouped by the subsystem or pathway that their identifiers have in BiGG, VMH, KEGG or MetaCyc, so a group may be only a fragment of its pathway.

Subsystems (reactions, genes):
- Reactions with no subsystem: 179, 172
- Glycerophospholipid metabolism: 80, 14
- Exchange and demand reactions: 72, 0
- Purine metabolism: 63, 43
- Pyrimidine metabolism: 46, 36
- Porphyrin and chlorophyll metabolism: 45, 38
- Transport: 41, 38
- Fatty acid biosynthesis: 27, 18
- Glycine, serine and threonine metabolism: 24, 33
- Glycolysis / Gluconeogenesis: 19, 37
- Transport, Inner Membrane: 19, 47
- Valine, leucine and isoleucine degradation: 18, 27
- Phenylalanine, tyrosine and tryptophan biosynthesis: 18, 15
- Lipopolysaccharide biosynthesis: 18, 8
- Fatty acid elongation: 17, 12
- Arginine and proline metabolism: 17, 15
- Glyoxylate and dicarboxylate metabolism: 16, 15
- Cysteine and methionine metabolism: 15, 19
- Pentose phosphate pathway: 15, 13
- Alanine, aspartate and glutamate metabolism: 14, 18
- Terpenoid backbone biosynthesis: 14, 8
- Nicotinate and nicotinamide metabolism: 14, 10
- Ubiquinone and other terpenoid-quinone biosynthesis: 14, 11
- Histidine metabolism: 12, 13
- Citrate cycle (TCA cycle): 11, 13
- Pantothenate and CoA biosynthesis: 11, 8
- Folate biosynthesis: 10, 12
- Lysine biosynthesis: 10, 7
- Lipopolysaccharide Biosynthesis / Recycling: 10, 0
- Riboflavin metabolism: 9, 4
- Valine, leucine and isoleucine biosynthesis: 9, 5
- Vitamin B6 metabolism: 8, 9
- One carbon pool by folate: 8, 5
- Peptidoglycan biosynthesis: 7, 5
- Starch and sucrose metabolism: 7, 5
- Oxidative Phosphorylation: 7, 15
- Thiamine metabolism: 7, 6
- Amino sugar and nucleotide sugar metabolism: 7, 7
- Pyruvate metabolism: 7, 11
- Glutathione metabolism: 6, 10
- Streptomycin biosynthesis: 6, 4
- Inorganic Ion Transport and Metabolism: 6, 12
- beta-Alanine metabolism: 5, 8
- Propanoate metabolism: 5, 8
- Fatty Acid Degradation: 5, 13
- Fructose and mannose metabolism: 5, 8
- Galactose metabolism: 5, 6
- Cofactor and Prosthetic Group Biosynthesis: 5, 3
- Benzoate degradation: 4, 7
- Alternate Carbon Metabolism: 4, 4
- Carotenoid biosynthesis: 3, 1
- Phenylalanine metabolism: 3, 7
- Sulfur metabolism: 3, 3
- D-Alanine metabolism: 3, 2
- D-Glutamine and D-glutamate metabolism: 3, 2
- Naphthalene degradation: 3, 1
- Synthesis and degradation of ketone bodies: 3, 6
- Glycerolipid metabolism: 3, 6
- Pentose and glucuronate interconversions: 2, 5
- glycerol-3-phosphate to cytochrome bo oxidase electron transfer: 2, 1
- Transport, Vacuolar: 2, 4
- Inositol phosphate metabolism: 2, 1
- Methane metabolism: 2, 2
- Carbon fixation in photosynthetic organisms: 2, 2
- superpathway of chorismate metabolism: 2, 1
- Citric Acid Cycle: 2, 4
- adenosylcobalamin biosynthesis II (aerobic): 2, 2
- Butanoate metabolism: 2, 7
- Transport, extracellular: 2, 1
- long-chain fatty acid activation: 2, 6
- Lipid A-core biosynthesis (E. coli K-12): 2, 0
- Fatty acid synthesis: 2, 0
- superpathway of (Kdo)2-lipid A biosynthesis: 1, 1
- (aminomethyl)phosphonate degradation: 1, 1
- Tyrosine metabolism: 1, 1
- Tryptophan metabolism: 1, 1
- Cysteine Metabolism: 1, 1
- Polycyclic aromatic hydrocarbon degradation: 1, 1
- Purine and Pyrimidine Biosynthesis: 1, 1
- Cyanoamino acid metabolism: 1, 2
- Vitamin B12 metabolism: 1, 2
- superpathway of phospholipid biosynthesis I (bacteria): 1, 2
- Peptidoglycan Metabolism: 1, 2
- superoxide radicals degradation: 1, 1
- Lysine degradation: 1, 0
- Nitrogen metabolism: 1, 1
- Taurine and hypotaurine metabolism: 1, 1
- Dioxin degradation: 1, 1
- Oxidoreduction of electron transfer metabolites: 1, 25
- rubber biosynthesis: 1, 1
- Alanine and Aspartate Metabolism: 1, 1
- heterolactic fermentation: 1, 1
- ATP biosynthesis: 1, 7
- Biotin metabolism: 1, 2
- aerobic respiration I (cytochrome c): 1, 4
- Selenocompound metabolism: 1, 1
- L-methionine salvage from L-homocysteine: 1, 2
- L-valine degradation I: 1, 1
- Valine, leucine, and isoleucine metabolism: 1, 5
- Carbon fixation pathways in prokaryotes: 1, 4
- superpathway of cytosolic glycolysis (plants), pyruvate dehydrogenase and TCA cycle: 1, 3
- Channel-type facilitator: 1, 4
- Carbohydrates and related molecules: 1, 1
- trehalose biosynthesis I: 1, 2
- Nucleotide Metabolism: 1, 2
- Aminobenzoate degradation: 1, 8
- superpathway of histidine, purine, and pyrimidine biosynthesis: 1, 1
- Transport, Outer Membrane Porin: 1, 3
- Fatty acid activation: 1, 6
- L-leucine degradation I: 1, 0
- Lipids: 1, 0
- 1,3-propanediol biosynthesis (engineered): 1, 0
- L-lysine biosynthesis I: 1, 0
- Teichoic acid biosynthesis: 1, 0
- Threonine and Lysine Metabolism: 1, 0
- Toluene degradation: 1, 0

Biomass reaction GramNegativeBiomass auto biomass: 35.5403 H2O + 40.1102 ATP + 0.00309647 NAD + 0.00309647 NADP + 0.00309647 CoA + 0.00309647 FAD + 0.00309647 Pyridoxal phosphate + 0.00309647 S-Adenosyl-L-methionine + 0.219088 L-Glutamate + 0.00309647 Heme + 0.00309647 Mn2+ + 0.50987 Glycine + 0.00309647 Zn2+ + 0.427934 L-Alanine + 0.135407 GTP + 0.285438 L-Lysine + 0.200831 L-Aspartate + 0.00309647 GSH + 0.00309647 Sulfate + 0.246697 L-Arginine + 0.0841036 CTP + 0.219088 L-Glutamine + 0.179456 L-Serine + 0.00309647 TPP + 0.00309647 Cu2+ + 0.127801 L-Methionine + 0.0908319 UTP + 0.00309647 Ca2+ + 0.0472019 L-Tryptophan + 0.154519 L-Phenylalanine + 0.120677 L-Tyrosine + 0.0761465 L-Cysteine + 0.00309647 Tetrahydrofolate + 0.00309647 Cl- + 0.375389 L-Leucine + 0.0109884 dATP + 0.00309647 Putrescine + 0.0792636 L-Histidine + 0.184355 L-Proline + 0.200831 L-Asparagine + 0.00309647 Co2+ + 0.352233 L-Valine + 0.211073 L-Threonine + 0.00309647 Calomide + 0.00309647 10-Formyltetrahydrofolate + 0.00309647 K+ + 0.00309647 Riboflavin + 0.0210477 dGTP + 0.00309647 Mg + 0.00309647 Spermidine + 0.241799 L-Isoleucine + 0.00309647 5-Methyltetrahydrofolate + 0.0210477 dCTP + 0.0109884 TTP + 0.00309647 Siroheme + 0.0250106 Bactoprenyl diphosphate + 0.00309647 Fe2+ + 0.00309647 fe3 + 0.00309647 ACP + 0.00309647 2-Demethylmenaquinone 8 + 0.0250106 core oligosaccharide lipid A + 0.00309647 Menaquinone 8 + 0.010648 phosphatidylethanolamine dioctadecanoyl + 0.010648 Phosphatidylglycerol dioctadecanoyl + 0.00309647 Ubiquinone-8 + 0.0250106 Peptidoglycan polymer (n subunits) + 0.010648 Diisoheptadecanoylphosphatidylethanolamine + 0.010648 Dianteisoheptadecanoylphosphatidylethanolamine + 0.010648 Diisoheptadecanoylphosphatidylglycerol + 0.010648 Dianteisoheptadecanoylphosphatidylglycerol + 0.010648 Stearoylcardiolipin (B. subtilis) + 0.010648 Isoheptadecanoylcardiolipin (B. subtilis) + 0.010648 Anteisoheptadecanoylcardiolipin (B. subtilis) + Protein biosynthesis + DNA replication + RNA transcription => 40 ADP + 39.9969 Phosphate + 0.48459 PPi + 40 H+ + 0.00309647 Dimethylbenzimidazole + 0.00309647 Cobinamide + Biomass + 0.00309647 apo-ACP + 0.0250106 Peptidoglycan polymer (n-1 subunits)